1437008.3 (emmamglass/PATHGENN): Amino sugar and nucleotide sugar metabolism
Organism: Streptococcus pyogenes STAB1102
12 reactions and 13 genes.
The model file names no subsystems; reactions are grouped by the subsystem or pathway that their identifiers have in BiGG, VMH, KEGG or MetaCyc, so a group may be only a fragment of its pathway.
The model names genes by KEGG entries, such as spi:MGAS10750_Spy0976. These are probably homologs, not this organism's own genes.

1. UDP-N-acetylmuramate:NADP+ oxidoreductase (rxn02285_c), EC 1.1.1.158, 1.3.1.98
   UDP-MurNAc + NADP ⇌ UDP-N-acetylglucosamine enolpyruvate + NADPH + H+  (cytosol)
   Genes: spi:MGAS10750_Spy0976

2. UDP-N-acetylmuramate:NADP+ oxidoreductase (rxn02284_c), EC 1.1.1.158, 1.3.1.98
   UDP-MurNAc + NAD ⇌ NADH + H+ + UDP-N-acetylglucosamine enolpyruvate  (cytosol)
   Genes: spi:MGAS10750_Spy0976

3. N-Acetyl-D-glucosamine 6-phosphate 2-epimerase (rxn01506_c), EC 5.1.3.9
   N-Acetyl-D-glucosamine 6-phosphate ⇌ N-Acetylmannosamine 6-phosphate  (cytosol)
   Genes: spi:MGAS10750_Spy0206

4. N-Acetylneuraminate pyruvate-lyase (N-acetyl-D-mannosamine-forming) (rxn15267_c), EC 4.1.3.3
   5-acetamido-3,5-dideoxy-D-glycero-beta-D-galacto-non-2-ulopyranosonate ⇌ N-Acetyl-D-mannosamine + Pyruvate  (cytosol)
   Genes: stz:SPYALAB49_000250

5. Udp-4-Deoxy-4-Formamido-L-Arabinose:Undecaprenyl-Phosphate 4-Deoxy-4-Formamido-L-Arabinosyltransferase (rxn07476_c), EC 2.4.2.-, 2.7.8.30
   UDP-L-Ara4FN + H+ + Undecaprenylphosphate ⇌ Undecaprenyl phosphate alpha-L-Ara4FN + UDP  (cytosol)
   Genes: acii:C4901_01075

6. chitobiose N-acetylglucosaminohydrolase (rxn15005_c), EC 3.2.1.52
   Chitobiose + H2O ⇌ 2 N-Acetyl-beta-D-glucosamine  (cytosol)
   Genes: cprv:CYPRO_2013 or stv:V470_10735 or fbe:FF125_09250

7. N-Acetyl-D-glucosamine-6-phosphate amidohydrolase (rxn01484_c), EC 3.5.1.25
   H2O + N-Acetyl-D-glucosamine 6-phosphate ⇌ Acetate + D-Glucosamine phosphate  (cytosol)
   Genes: spf:SpyM50402

8. D-Glucosamine-6-Phosphate Aminohydrolase (Ketol Isomerizing) (rxn15061_c), EC 3.5.99.6
   H2O + D-Glucosamine phosphate ⇌ NH3 + 6-O-phosphonato-beta-D-fructofuranose  (cytosol)
   Genes: spg:SpyM3_1065

9. Phosphoglucosamine Mutase (rxn32450_c), EC 5.4.2.10
   D-Glucosamine phosphate ⇌ D-Glucosamine1-phosphate  (cytosol)
   Genes: sps:SPs1182

10. Glucosamine-1-Phosphate N-Acetyltransferase (rxn30020_c), EC 2.3.1.157
   D-Glucosamine1-phosphate + Acetyl-CoA → CoA + H+ + N-Acetyl-D-glucosamine1-phosphate  (cytosol)
   Genes: spyh:L897_01940

11. Udp-N-Acetylglucosamine Diphosphorylase (rxn30068_c), EC 2.7.7.23
   UTP + N-Acetyl-D-glucosamine1-phosphate ⇌ UDP-N-acetylglucosamine + PPi  (cytosol)
   Genes: spyh:L897_01940

12. Phosphoenolpyruvate:Udp-N-Acetyl-D-Glucosamine 1-Carboxyvinyl-Transferase (rxn00461_c), EC 2.5.1.7
   UDP-N-acetylglucosamine + Phosphoenolpyruvate → UDP-N-acetylglucosamine enolpyruvate + Phosphate  (cytosol)
   Genes: spg:SpyM3_0502 or spy:SPy_1358

Genes: spyh:L897_01940, spi:MGAS10750_Spy0976, spi:MGAS10750_Spy0206, stz:SPYALAB49_000250, spg:SpyM3_1065, spg:SpyM3_0502, spy:SPy_1358, acii:C4901_01075, cprv:CYPRO_2013, stv:V470_10735, fbe:FF125_09250, sps:SPs1182, spf:SpyM50402